Pathway: One carbon pool by folate - Synechocystis sp. PCC 6803 PCC-P
KEGG pathway syq00670
Organism: Synechocystis sp. PCC 6803 PCC-P (Prokaryotes > Bacteria > Cyanobacteriota > Synechocystis)
Projected from a reference pathway through KEGG orthologs, so not all of it need apply to this organism.
Class: Metabolism > Metabolism of cofactors and vitamins

[C1-unit interconversion, prokaryotes (module M00140, partly present)]
1) Tetrahydrofolate <=> 5,10-Methylenetetrahydrofolate. 5,10-Methylenetetrahydrofolate + Glycine + H2O <=> Tetrahydrofolate + L-Serine (R00945, EC 2.1.2.1). Catalysed by glycine hydroxymethyltransferase: gylA (SYNPCCP_0549).
2) 5,10-Methylenetetrahydrofolate <=> 5,10-Methenyltetrahydrofolate. 5,10-Methylenetetrahydrofolate + NADP+ <=> 5,10-Methenyltetrahydrofolate + NADPH (R01220, EC 1.5.1.5). Catalysed by methylenetetrahydrofolate dehydrogenase (NADP+) / methenyltetrahydrofolate cyclohydrolase: folD (SYNPCCP_2173).
3) 5,10-Methenyltetrahydrofolate <=> 10-Formyltetrahydrofolate. 5,10-Methenyltetrahydrofolate + H2O <=> 10-Formyltetrahydrofolate + H+ (R01655, EC 3.5.4.9). Catalysed by methylenetetrahydrofolate dehydrogenase (NADP+) / methenyltetrahydrofolate cyclohydrolase: folD.
4) 10-Formyltetrahydrofolate <=> Tetrahydrofolate. Reaction R00943. No gene is listed for this step.

[Further reactions]
  5-Methyltetrahydrofolate <=> Tetrahydrofolate. 5-Methyltetrahydrofolate + L-Homocysteine <=> Tetrahydrofolate + L-Methionine (R00946, EC 2.1.1.13). Catalysed by 5-methyltetrahydrofolate--homocysteine methyltransferase: metH (SYNPCCP_2473).
  Tetrahydrofolate <=> 5,10-Methylenetetrahydrofolate. [Protein]-S8-aminomethyldihydrolipoyllysine + Tetrahydrofolate <=> Dihydrolipoylprotein + 5,10-Methylenetetrahydrofolate + Ammonia (R04125, EC 2.1.2.10). Catalysed by glycine cleavage system T protein (aminomethyltransferase): gcvT (SYNPCCP_2093).
  5,10-Methylenetetrahydrofolate <=> Tetrahydrofolate. 5,10-Methylenetetrahydrofolate + dUMP + NADPH + H+ <=> Tetrahydrofolate + dTMP + NADP+ (R06613, EC 2.1.1.148). Catalysed by thymidylate synthase (FAD): dgt (SYNPCCP_0498).
  5,10-Methylenetetrahydrofolate => 5-Methyltetrahydrofolate. 5-Methyltetrahydrofolate + NAD+ <=> 5,10-Methylenetetrahydrofolate + NADH + H+ (R07168, EC 1.5.1.54). Catalysed by methylenetetrahydrofolate reductase (NADH): slr2141 (SYNPCCP_1146).
  5,10-Methenyltetrahydrofolate => Folinic acid. Folinic acid <=> 5,10-Methenyltetrahydrofolate + H2O (R02300, EC 2.1.2.10). Catalysed by glycine cleavage system T protein (aminomethyltransferase): gcvT.
  Folinic acid => 5,10-Methenyltetrahydrofolate. ATP + Folinic acid + H+ <=> ADP + Orthophosphate + 5,10-Methenyltetrahydrofolate (R02301, EC 6.3.3.2). Catalysed by 5-formyltetrahydrofolate cyclo-ligase: sll1643 (SYNPCCP_0483).
  5,10-Methenyltetrahydrofolate => Tetrahydrofolate. 5'-Phosphoribosylglycinamide + 5,10-Methenyltetrahydrofolate + H2O <=> 5'-Phosphoribosyl-N-formylglycinamide + Tetrahydrofolate (R04326, EC 2.1.2.2). Catalysed by phosphoribosylglycinamide formyltransferase 1: purN (SYNPCCP_2347).
  10-Formyltetrahydrofolate => Tetrahydrofolate. 10-Formyltetrahydrofolate + H2O <=> Formate + Tetrahydrofolate (R00944, EC 3.5.1.10). Catalysed by formyltetrahydrofolate deformylase: purU (SYNPCCP_2304).
  10-Formyltetrahydrofolate => Tetrahydrofolate. L-Methionyl-tRNA + 10-Formyltetrahydrofolate <=> Tetrahydrofolate + N-Formylmethionyl-tRNA (R03940, EC 2.1.2.9). Catalysed by methionyl-tRNA formyltransferase: fmt (SYNPCCP_2336).
  10-Formyltetrahydrofolate <=> Tetrahydrofolate. 10-Formyltetrahydrofolate + 5'-Phosphoribosylglycinamide <=> Tetrahydrofolate + 5'-Phosphoribosyl-N-formylglycinamide (R04325, EC 2.1.2.2). Catalysed by phosphoribosylglycinamide formyltransferase 1: purN.
  10-Formyltetrahydrofolate <=> Tetrahydrofolate. 10-Formyltetrahydrofolate + 1-(5'-Phosphoribosyl)-5-amino-4-imidazolecarboxamide <=> Tetrahydrofolate + 1-(5'-Phosphoribosyl)-5-formamido-4-imidazolecarboxamide (R04560, EC 2.1.2.3). Catalysed by phosphoribosylaminoimidazolecarboxamide formyltransferase / IMP cyclohydrolase: purH (SYNPCCP_3153).

[Modules complete in this genome]
  Glycine cleavage system (M00621)
